Cryptococcus_gattii_nt_10_gca_000935105.Cryp_gatt_NT-10_V1-O--161.4899768061569 (zoey-rw/soil_microbe_GEMs), a genome-scale metabolic model of Cryptococcus gattii: subsystems with one or two reactions
The model file names no subsystems; reactions are grouped by the subsystem or pathway that their identifiers have in BiGG, VMH, KEGG or MetaCyc, so a group may be only a fragment of its pathway.

1. furfuryl alcohol dehydrogenase (1.1.1.-)
   furfural + H+ + NADH(2-) -> furfuryl alcohol + NAD(1-)  (cytosol)
2. hydroxymethylfurfural reductase (1.1.1.-)
   2,5-furandimethanol + NAD(1-) <-> H+ + 5-hydroxymethylfurfural + NADH(2-)  (cytosol)
Subsystem: Furfural degradation

1. ethylene glycol dehydrogenase (1.1.1.2)
   glycolaldehyde + H+ + NADPH(4-) <-> ethylene glycol + NADP(3-)  (cytosol)
   Genes: KJE05652
Subsystem: ethylene glycol biosynthesis (engineered)

1. methanol:NAD+ oxidoreductase (1.1.1.244)
   methanol + NAD(1-) <-> formaldehyde + H+ + NADH(2-)  (cytosol)
Subsystem: Methane metabolism

1. mannitol:NAD+ 1-oxidoreductase (1.1.1.255)
   D-mannitol + NAD(1-) <-> H+ + D-mannose + NADH(2-)  (cytosol)
Subsystem: mannitol degradation II

1. 3-Methylbutanol:NADP oxidoreductase(1.1.1.265)
   3-methylbutanal + H+ + NADH(2-) <-> isoamylol + NAD(1-)  (cytosol)
Subsystem: L-leucine degradation III

1. Benzyl alcohol:NAD+ oxidoreductase (1.1.1.90)
   benzaldehyde + H+ + NADH(2-) -> benzyl alcohol + NAD(1-)  (cytosol)
Subsystem: Toluene degradation

1. 4-Hydroxyphenylethanol:NAD+ oxidoreductase (1.1.1.90)
   (4-hydroxyphenyl)acetaldehyde + H+ + NADH(2-) -> NAD(1-) + 2-(4-hydroxyphenyl)ethanol  (cytosol)
2. L-tyrosine:pyruvate aminotransferase (2.6.1.58)
   3-(4-hydroxyphenyl)pyruvate + L-alanine zwitterion <-> pyruvate + L-tyrosine zwitterion  (cytosol)
Subsystem: Tyrosine metabolism

1. beta-carotene:oxygen 15.15'-oxidoreductase (bond-cleaving) (1.13.11.63)
   beta-Carotene + dioxygen -> 2 All-trans-Retinal  (cytosol)
2. retinal:NAD+ oxidoreductase (1.2.1.36)
   H2O + NAD(1-) + All-trans-Retinal -> 2 H+ + NADH(2-) + retinoate  (cytosol)
Subsystem: Retinol metabolism

1. acyl-CoA desaturase (1.14.19.1)
   2 ferrocytochrome b5 + dioxygen + palmitoyl-CoA(4-) + 2 H+ -> 2 H2O + (9Z)-palmitoleoyl-CoA + 2 ferricytochrome b5  (cytosol)
   Genes: KJE00924
Subsystem: Biosynthesis of unsaturated fatty acids

1. Glyoxylate:NADP+ oxidoreductase (CoA-oxalylating) (1.2.1.17)
   NADPH(4-) + oxalyl-CoA(5-) + H+ -> coenzyme A(4-) + glyoxylate + NADP(3-)  (cytosol)
2. glycine cleavage system (1.4.4.2|1.8.1.4|2.1.2.10)
   glycine zwitterion + NAD(1-) + (6S)-5,6,7,8-tetrahydrofolate <-> CO2 + (6R)-5,10-methylenetetrahydrofolate(2-) + NADH(2-) + ammonium  (cytosol)
   Genes: KJE03664
Subsystem: Glyoxylate and dicarboxylate metabolism

1. propanal:NAD+ oxidoreductase (CoA-propanoylating) (1.2.1.87)
   propanal + NAD(1-) + coenzyme A(4-) -> propionyl-CoA(4-) + NADH(2-) + H+  (cytosol)
Subsystem: Xylene degradation

1. pyruvate:NAD+ 2-oxidoreductase (CoA-acetylating) (1.2.4.1|1.8.1.4|2.3.1.12)
   coenzyme A(4-) + NAD(1-) + pyruvate -> acetyl-CoA(4-) + CO2 + NADH(2-)  (mitochondrion)
   Genes: KJE04442
Subsystem: pyruvate fermentation to acetate and lactate I

1. succinate:NAD+ oxidoreductase (1.3.1.6)
   fumarate(2-) + H+ + NADH(2-) -> NAD(1-) + succinate(2-)  (cytosol)
Subsystem: Carbon fixation pathways in prokaryotes

1. NADH:ferricytochrome-b5 oxidoreductase (1.6.2.2)
   2 ferricytochrome b5 + NADH(2-) <-> 2 ferrocytochrome b5 + H+ + NAD(1-)  (cytosol)
   Genes: KJE06067 or KJE01120
2. Acetyl-CoA:D-glucosamine N-acetyltransferase (2.3.1.3)
   acetyl-CoA(4-) + D-glucosamine(1+) <-> N-acetyl-D-glucosamine + coenzyme A(4-) + H+  (cytosol)
Subsystem: Amino sugar and nucleotide sugar metabolism

1. S-adenosyl-L-methionine:sarcosine N-methyltransferase (2.1.1.156|2.1.1.157|2.1.1.162)
   S-adenosyl-L-methionine zwitterion + sarcosine zwitterion <-> S-adenosyl-L-homocysteine zwitterion + N,N-dimethylglycine zwitterion + 2 H+  (cytosol)
Subsystem: glycine betaine biosynthesis IV (from glycine)

1. S-adenosyl-L-methionine:catechol O-methyltransferase (2.1.1.6)
   S-adenosyl-L-methionine zwitterion + Catechol <-> S-adenosyl-L-homocysteine zwitterion + guaiacol + 2 H+  (cytosol)
Subsystem: guaiacol biosynthesis

1. Acyl-CoA:cholesterol O-acyltransferase (2.3.1.26)
   acyl-CoA + cholesterol + 2 H+ <-> coenzyme A(4-) + cholesterol ester  (cytosol)
   Genes: KJE04222
Subsystem: Steroid biosynthesis

1. (2.3.2.2)
   L-alanine zwitterion + reduced glutathione -> L-cysteinylglycine zwitterion + L-gamma-glutamyl-D-alaninate(1-) + H+  (cytosol)
   Genes: KJE04355
Subsystem: gamma-glutamyl cycle

1. UDPglucose:1.3-D-glucan 3-D-glucosyltransferase (2.4.1.34)
   UDP-D-glucose(2-) -> (1->3)-beta-D-glucan + H+ + UDP(3-)  (cytosol)
   Genes: KJE00603
Subsystem: Starch and sucrose metabolism

1. GDPmannose:dolichyl-phosphate O-D-mannosyltransferase (2.4.1.83)
   dolichyl phosphate + GDP-alpha-D-mannose(2-) -> dolichyl D-mannosyl phosphate + GDP(3-) + 2 H+  (cytosol)
   Genes: KJE02131
Subsystem: N-Glycan biosynthesis

1. (2.5.1.-)
   3,4-dihydroxybenzoate + all-trans-hexaprenyl diphosphate -> 3-hexaprenyl-4,5-dihydroxybenzoate + diphosphate(3-)  (mitochondrion)
Subsystem: ubiquinol-6 bypass biosynthesis (eukaryotic)

1. geranylgeranyl-diphosphate:isopentenyl-diphosphate transtransferase (2.5.1.81)
   geranylgeranyl diphosphate(3-) + isopentenyl diphosphate -> all-trans-pentaprenyl diphosphate(3-) + diphosphate(3-)  (cytosol)
Subsystem: ophiobolin F biosynthesis

1. L-Alanine:3-oxopropanoate aminotransferase, EC 2.6.1.18
   L-alanine zwitterion + malonate semialdehyde <-> beta-alanine zwitterion + pyruvate + H+  (cytosol)
Subsystem: beta-Alanine metabolism

1. L-Lysine:2-oxoglutarate 6-aminotransferase (2.6.1.36)
   2-oxoglutarate + L-lysinium <-> L-2-aminoadipate 6-semialdehyde + L-glutamate  (cytosol)
Subsystem: L-lysine degradation VI

1. L-2-aminoadipate:2-oxoglutarate aminotransferase (2.6.1.39)
   2-oxoadipate(2-) + L-glutamate <-> L-2-aminoadipate(1-) + 2-oxoglutarate  (cytosol)
   Genes: KJE00982
Subsystem: Lysine biosynthesis

1. S-Adenosyl-L-methionine:8-amino-7-oxononanoate aminotransferase (2.6.1.62)
   8-amino-7-oxononanoic acid zwitterion + S-adenosyl-L-methionine zwitterion + H+ <-> S-adenosyl-4-methylthio-2-oxobutanoate + 7,8-diaminononanoate cation  (cytosol)
   Genes: KJE01409
2. 7.8-Diaminononanoate:carbon-dioxide cyclo-ligase (6.3.3.3)
   ATP(4-) + CO2 + 7,8-diaminononanoate cation -> ADP(3-) + dethiobiotin(1-) + 3 H+ + phosphate  (cytosol)
   Genes: KJE01409
Subsystem: Biotin metabolism

1. 3-Hydroxy-L-kynurenine:2-oxoglutarate aminotransferase (2.6.1.7)
   2-oxoglutarate + 3-hydroxy-L-kynurenine <-> 4-(2-amino-3-hydroxyphenyl)-2,4-dioxobutanoate + L-glutamate  (cytosol)
   Genes: KJE05883
2. L-Kynurenine:2-oxoglutarate aminotransferase (2.6.1.7)
   L-kynurenine + 2-oxoglutarate -> 4-(2-aminophenyl)-2,4-dioxobutanoate + L-glutamate  (cytosol)
   Genes: KJE05883
Subsystem: Tryptophan metabolism

1. L-Lysine:pyruvate aminotransferase (2.6.1.71)
   L-lysinium + pyruvate <-> L-2-aminoadipate 6-semialdehyde + L-alanine zwitterion  (cytosol)
Subsystem: L-lysine degradation IX

1. CTP:riboflavin 5'-phosphotransferase (2.7.1.161)
   CTP(4-) + riboflavin(1-) <-> CDP(3-) + FMN(3-) + H+  (cytosol)
Subsystem: Riboflavin metabolism

1. ATP:sphinganine 1-phosphotransferase (2.7.1.91)
   ATP(4-) + sphinganine(1+) -> ADP(3-) + H+ + sphinganine 1-phosphate  (cytosol)
   Genes: KJE03310
2. Sphinganine-1-phosphate pamlmitaldehyde-lyase (4.1.2.27)
   sphinganine 1-phosphate -> O-phosphonatoethanaminium(1-) + hexadecanal  (cytosol)
   Genes: KJE00807
Subsystem: Sphingolipid metabolism

1. ATP:thiamine diphosphotransferase (2.7.6.2)
   ATP(4-) + thiamine(1+) -> AMP(2-) + H+ + thiamine(+) diphosphate(3-)  (cytosol)
   Genes: KJE05710
2. ATP:thiamine-diphosphate phosphotransferase (2.7.4.15|2.7.6.2)
   ATP(4-) + thiamine(+) diphosphate(3-) -> ADP(3-) + thiamine(+) triphosphate(4-)  (cytosol)
   Genes: KJE05710
Subsystem: Thiamine metabolism

1. CDP-diacylglycerol:myo-inositol 3-phosphatidyltransferase (2.7.8.11)
   CDP-diacylglycerol(2-) + myo-Inositol -> CMP(2-) + H+ + 1-phosphatidyl-1D-myo-inositol(1-)  (cytosol)
   Genes: KJE00802
Subsystem: Inositol phosphate metabolism

1. Succinyl-CoA:3-oxoadipate CoA-transferase (2.8.3.6)
   3-oxoadipate(2-) + succinyl-CoA <-> 3-oxoadipyl-CoA(5-) + succinate(2-)  (mitochondrion)
2. 3.4-dihydroxybenzoate carboxy-lyase (catechol-forming);Protocatechuate carboxy-lyase (4.1.1.63)
   3,4-dihydroxybenzoate + H+ -> Catechol + CO2  (cytosol)
Subsystem: Benzoate degradation

1. Butanoyl-CoA:acetoacetate CoA-transferase (2.8.3.9)
   acetoacetate + butyryl-CoA(4-) <-> acetoacetyl-CoA(4-) + butyrate  (cytosol)
Subsystem: Lysine degradation

1. ADP-dependent short-chain-acyl-CoA hydrolase (3.1.2.18)
   H2O + propionyl-CoA(4-) -> coenzyme A(4-) + H+ + propionate  (cytosol)
Subsystem: 2-oxobutanoate degradation II

1. L-cysteinylglycine dipeptidase (3.4.11.1|3.4.11.2|3.4.11.23|3.4.13.-), EC 3.4.13.18
   L-cysteinylglycine zwitterion + H2O <-> L-cysteine zwitterion + glycine zwitterion  (cytosol)
   Genes: KJE05226
Subsystem: Glutathione metabolism

1. tetrahydropteroyldi-L-glutamate hydrolase (3.4.19.9)
   H2O + tetrahydropteroyl di-L-glutamate -> L-glutamate + (6S)-5,6,7,8-tetrahydrofolate  (cytosol)
Subsystem: glutamate removal from folates

1. diphosphate phosphohydrolase (3.6.1.1)
   H2O + diphosphate(3-) -> H+ + 2 phosphate  (cytosol)
   Genes: KJD99715
2. diphosphate phosphohydrolase (3.6.1.1)
   H2O + diphosphate(3-) -> H+ + 2 phosphate  (mitochondrion)
   Genes: KJD99715
Subsystem: (aminomethyl)phosphonate degradation

1. D-ribulose 5-phosphate.D-glyceraldehyde 3-phosphate pyridoxal 5'-phosphate-lyase (4.3.3.6)
   D-glyceraldehyde 3-phosphate(2-) + L-glutamine zwitterion + aldehydo-D-ribose 5-phosphate(2-) <-> L-glutamate + 3 H2O + H+ + phosphate + pyridoxal 5'-phosphate(2-)  (cytosol)
   Genes: KJE01728
Subsystem: Vitamin B6 metabolism

1. L-homocysteine hydrogen-sulfide-lyase (deaminating 2-oxobutanoate-forming) (4.4.1.2)
   H2O + L-homocysteine zwitterion -> 2-oxobutanoate + hydrogen sulfide + ammonium  (cytosol)
Subsystem: Sulfur metabolism

1. mandelate racemase (5.1.2.2)
   (S)-mandelate <-> (R)-mandelate  (cytosol)
Subsystem: Aminobenzoate degradation

1. carotenoid beta-end group lyase (decyclizing) (5.5.1.19)
   lycopene -> gamma-carotene  (cytosol)
2. carotenoid beta-end group lyase (decyclizing) (5.5.1.19)
   gamma-carotene -> beta-Carotene  (cytosol)
Subsystem: Carotenoid biosynthesis

1. spontaneous
   H2O + (6R)-5,10-methylenetetrahydrofolate(2-) -> formaldehyde + (6S)-5,6,7,8-tetrahydrofolate  (cytosol)
Subsystem: formaldehyde assimilation I (serine pathway)